Alternate Carbon Metabolism in Nitrosomonas europaea ATCC 19718
Subsystem of KBase model GCF_000009145.1, a genome-scale metabolic model of Nitrosomonas europaea ATCC 19718. It holds 3 reactions and 4 genes.
The model file names no subsystems; reactions are grouped by the subsystem or pathway that their identifiers have in BiGG, VMH, KEGG or MetaCyc, so a group may be only a fragment of its pathway.

1. Glycolate oxidase
   Glycolate + Ubiquinone-8 <-> Glyoxalate + Ubiquinol-8  (cytosol)
   Genes: ALW85_RS03520 and ALW85_RS03525 and ALW85_RS08710 and ALW85_RS03530

2. Glycolate oxidase
   Glycolate + Menaquinone 8 -> Glyoxalate + Menaquinol 8  (cytosol)
   Genes: ALW85_RS03520 and ALW85_RS03525 and ALW85_RS08710 and ALW85_RS03530

3. Glycolate oxidase
   Glycolate + 2-Demethylmenaquinone 8 -> Glyoxalate + 2-Demethylmenaquinol 8  (cytosol)
   Genes: ALW85_RS03520 and ALW85_RS03525 and ALW85_RS08710 and ALW85_RS03530

Genes: ALW85_RS03520, ALW85_RS03525, ALW85_RS08710, ALW85_RS03530